blankName (saracardoso/Metabolic_Models): Ubiquinone synthesis
Organism: Homo sapiens
10 reactions and 3 genes.

1. 3- (4-Hydroxyphenyl-)Lactate Formation (MAR00040)
   4-hydroxyphenylpyruvate + H+ + NADH => NAD+ + 4-hydroxyphenyllactate  (mitochondria)
   Evidence: PMID 11583838, 12232327
   MetaNetX MNXR94842

2. 4-Hydroxycinnamate Formation (MAR01724)
   4-hydroxyphenyllactate => H2O + 4-coumarate  (mitochondria)
   Evidence: PMID 11583838, 12232327
   MetaNetX MNXR104661

3. P-Coumaroyl Coenzyme A Formation (MAR00135), EC 6.2.1.12
   ATP + CoA + 4-coumarate => AMP + PPi + 4-coumaroyl-CoA  (mitochondria)
   Evidence: PMID 11583838, 12232327
   MetaNetX MNXR94998

4. 4-Hydroxybenzoyl Coenzyme A Formation (MAR00047)
   CoA + H2O + NAD+ + 4-coumaroyl-CoA => acetyl-CoA + H+ + NADH + 4-hydroxybenzoyl-CoA  (mitochondria)
   Evidence: PMID 11583838, 12232327
   MetaNetX MNXR95010

5. 4-Hydroxybenzoate Formation (MAR00048)
   H2O + 4-hydroxybenzoyl-CoA => 4-hydroxybenzoate + CoA + H+  (mitochondria)
   Evidence: PMID 11583838, 12232327
   Rhea 11949, 11948; MetaNetX MNXR95011

6. Hydroxylation of 3-Decaprenyl-4-Hydroxybenzoate (NADH) (MAR00041)
   3-decaprenyl-4-hydroxybenzoate + H+ + NADH + O2 => 3,4-dihydroxy-5-all-trans-decaprenylbenzoate + H2O + NAD+  (mitochondria)
   Evidence: PMID 11051212
   MetaNetX MNXR94864 Closed in the default model.

7. Ubiquinone Biosynthesis Monooxgenase Coq6 (MAR00133)
   2-methoxy-6-(all-trans-decaprenyl)phenol + O2 => H2O + 2-Decaprenyl-6-Methoxy-1,4-Benzoquinone  (mitochondria)
   Genes: COQ6
   Evidence: PMID 11051212, 1965190, 7380842
   MetaNetX MNXR96852

8. Ubiquinone Biosynthesis Methyltransferase Coq5 (MAR00132)
   SAM + 2-Decaprenyl-6-Methoxy-1,4-Benzoquinone => H+ + SAH + 2-Decaprenyl-6-Methoxy-3-Methyl-1,4-Benzoquinone  (mitochondria)
   Evidence: PMID 10777520, 1965190, 7380842
   MetaNetX MNXR96851

9. Ubiquinone Biosynthesis Coq7 (MAR00134), EC 3.1.1.1
   H+ + NADPH + O2 + 2-Decaprenyl-6-Methoxy-3-Methyl-1,4-Benzoquinone => H2O + NADP+ + 2-Decaprenyl-5-Hydroxy-6-Methoxy-3-Methyl-1,4-Benzoquinone  (mitochondria)
   Genes: COQ7
   Evidence: PMID 11051212, 1965190, 7380842
   MetaNetX MNXR96853

10. Methyltransferase Coq3 (MAR00131)
   SAM + 2-Decaprenyl-5-Hydroxy-6-Methoxy-3-Methyl-1,4-Benzoquinone => H+ + SAH + ubiquinone  (mitochondria)
   Genes: COQ3
   Evidence: PMID 10777520, 11051212, 1965190, 7380842
   MetaNetX MNXR96850